A KEGG organism pathway
Organism: Cronobacter sakazakii ATCC BAA-894 (Prokaryotes > Bacteria > Enterobacteria > Cronobacter)
Projected from a reference pathway through KEGG orthologs, so not all of it need apply to this organism.

## Reaction sequence 1 (genes listed for only part of it)
1) GTP => Formamidopyrimidine nucleoside triphosphate. GTP + H2O <=> Formamidopyrimidine nucleoside triphosphate (R00428, EC 3.5.4.16). Catalysed by GTP cyclohydrolase IA: ESA_01085.
2) Formamidopyrimidine nucleoside triphosphate => 2,5-Diaminopyrimidine nucleoside triphosphate. Formamidopyrimidine nucleoside triphosphate + H2O <=> 2,5-Diaminopyrimidine nucleoside triphosphate + Formate (R05046, EC 3.5.4.16). Catalysed by GTP cyclohydrolase IA: ESA_01085.
3) 2,5-Diaminopyrimidine nucleoside triphosphate <=> 2,5-Diamino-6-(5'-triphosphoryl-3',4'-trihydroxy-2'-oxopentyl)-amino-4-oxopyrimidine (R05048, EC 3.5.4.16). Catalysed by GTP cyclohydrolase IA: ESA_01085.
4) 2,5-Diamino-6-(5'-triphosphoryl-3',4'-trihydroxy-2'-oxopentyl)-amino-4-oxopyrimidine => 7,8-Dihydroneopterin 3'-triphosphate. 7,8-Dihydroneopterin 3'-triphosphate + H2O <=> 2,5-Diamino-6-(5'-triphosphoryl-3',4'-trihydroxy-2'-oxopentyl)-amino-4-oxopyrimidine (R04639, EC 3.5.4.16). Catalysed by GTP cyclohydrolase IA: ESA_01085.
5) 7,8-Dihydroneopterin 3'-triphosphate => Dihydroneopterin phosphate. 7,8-Dihydroneopterin 3'-triphosphate + H2O <=> Dihydroneopterin phosphate + Diphosphate (R04638, EC 3.6.1.67). Catalysed by dihydroneopterin triphosphate diphosphatase: ESA_01377.
6) Dihydroneopterin phosphate => 7,8-Dihydroneopterin. Reaction R04621. No gene is listed for this step.
7) 7,8-Dihydroneopterin => 6-(Hydroxymethyl)-7,8-dihydropterin. 7,8-Dihydroneopterin <=> Glycolaldehyde + 6-(Hydroxymethyl)-7,8-dihydropterin (R03504, EC 4.1.2.25). Catalysed by 7,8-dihydroneopterin aldolase/epimerase/oxygenase: ESA_00360.
8) 6-(Hydroxymethyl)-7,8-dihydropterin => 6-Hydroxymethyl-7,8-dihydropterin diphosphate. ATP + 6-(Hydroxymethyl)-7,8-dihydropterin <=> AMP + 6-Hydroxymethyl-7,8-dihydropterin diphosphate (R03503, EC 2.7.6.3). Catalysed by 2-amino-4-hydroxy-6-hydroxymethyldihydropteridine diphosphokinase: ESA_03199.
9) From the product of step 7: 6-(Hydroxymethyl)-7,8-dihydropterin => Dihydropteroate. 6-(Hydroxymethyl)-7,8-dihydropterin + 4-Aminobenzoate <=> Dihydropteroate + H2O (R03066, EC 2.5.1.15). Catalysed by dihydropteroate synthase: ESA_03568.
10) From the product of step 8: 6-Hydroxymethyl-7,8-dihydropterin diphosphate => Dihydropteroate. 6-Hydroxymethyl-7,8-dihydropterin diphosphate + 4-Aminobenzoate <=> Diphosphate + Dihydropteroate (R03067, EC 2.5.1.15). Catalysed by dihydropteroate synthase: ESA_03568.
11) Dihydropteroate => Dihydrofolate. ATP + Dihydropteroate + L-Glutamate <=> ADP + Orthophosphate + Dihydrofolate (R02237, EC 6.3.2.12, 6.3.2.17). Catalysed by dihydrofolate synthase / folylpolyglutamate synthase: ESA_00901.
12) Dihydrofolate <=> Tetrahydrofolate. Tetrahydrofolate + NAD+ <=> Dihydrofolate + NADH + H+ (R00936, EC 1.5.1.3). Catalysed by dihydrofolate reductase: ESA_03290. Alternatively: Tetrahydrofolate + NADP+ <=> Dihydrofolate + NADPH + H+ (R00939, EC 1.5.1.3). Catalysed by dihydrofolate reductase: ESA_03290.

## Reaction sequence 2
1) GTP => Formamidopyrimidine nucleoside triphosphate. Reaction R00428 (ESA_01085), as in step 1 of reaction sequence 1.
2) Formamidopyrimidine nucleoside triphosphate => 2,5-Diaminopyrimidine nucleoside triphosphate. Reaction R05046 (ESA_01085), as in step 2 of reaction sequence 1.
3) 2,5-Diaminopyrimidine nucleoside triphosphate => 2,5-Diamino-6-(5'-triphosphoryl-3',4'-trihydroxy-2'-oxopentyl)-amino-4-oxopyrimidine. Reaction R05048 (ESA_01085), as in step 3 of reaction sequence 1.
4) 2,5-Diamino-6-(5'-triphosphoryl-3',4'-trihydroxy-2'-oxopentyl)-amino-4-oxopyrimidine => 7,8-Dihydroneopterin 3'-triphosphate. Reaction R04639 (ESA_01085), as in step 4 of reaction sequence 1.
5) 7,8-Dihydroneopterin 3'-triphosphate => 6-Carboxy-5,6,7,8-tetrahydropterin. 7,8-Dihydroneopterin 3'-triphosphate + H2O <=> 6-Carboxy-5,6,7,8-tetrahydropterin + Acetaldehyde + Triphosphate (R09959, EC 4.1.2.50). Catalysed by 6-pyruvoyltetrahydropterin/6-carboxytetrahydropterin synthase: ESA_00532.
6) 6-Carboxy-5,6,7,8-tetrahydropterin => 7-Carboxy-7-carbaguanine. 6-Carboxy-5,6,7,8-tetrahydropterin <=> 7-Carboxy-7-carbaguanine + Ammonia (R10002, EC 4.3.99.3). Catalysed by 7-carboxy-7-deazaguanine synthase: ESA_00531.
7) 7-Carboxy-7-carbaguanine => 7-Cyano-7-carbaguanine. 2 ATP + Ammonia + 7-Carboxy-7-carbaguanine <=> 2 AMP + 2 Diphosphate + 7-Cyano-7-carbaguanine (R09978, EC 6.3.4.20). Catalysed by 7-cyano-7-deazaguanine synthase: ESA_02853.
8) 7-Cyano-7-carbaguanine => 7-Aminomethyl-7-carbaguanine. 7-Aminomethyl-7-carbaguanine + 2 NADP+ <=> 7-Cyano-7-carbaguanine + 2 NADPH + 2 H+ (R07605, EC 1.7.1.13). Catalysed by 7-cyano-7-deazaguanine reductase: ESA_00511.

## Reaction sequence 3
1) GTP => (8S)-3',8-Cyclo-7,8-dihydroguanosine 5'-triphosphate. GTP + S-Adenosyl-L-methionine + Reduced acceptor <=> (8S)-3',8-Cyclo-7,8-dihydroguanosine 5'-triphosphate + 5'-Deoxyadenosine + L-Methionine + Acceptor (R09394, EC 4.1.99.22). Catalysed by GTP 3',8-cyclase: ESA_02563.
2) (8S)-3',8-Cyclo-7,8-dihydroguanosine 5'-triphosphate => Precursor Z. (8S)-3',8-Cyclo-7,8-dihydroguanosine 5'-triphosphate + H2O <=> Precursor Z + Diphosphate (R11372, EC 4.6.1.17). Catalysed by cyclic pyranopterin monophosphate synthase: ESA_02561.
3) Precursor Z => Molybdopterin. Precursor Z + 2 Thiocarboxy-[sulfur-carrier protein] <=> Molybdopterin + 2 Sulfur-carrier protein (R09395, EC 2.8.1.12). Catalysed by molybdopterin synthase catalytic subunit: ESA_02559.
4) Molybdopterin => Adenylated molybdopterin. ATP + Molybdopterin <=> Diphosphate + Adenylated molybdopterin (R09726, EC 2.7.7.75). Catalysed by molybdopterin adenylyltransferase: ESA_02562; molybdopterin adenylyltransferase: ESA_03329.
5) Adenylated molybdopterin => Molybdoenzyme molybdenum cofactor. Adenylated molybdopterin + Molybdate <=> Molybdoenzyme molybdenum cofactor + AMP + H2O (R09735, EC 2.10.1.1). Catalysed by molybdopterin molybdotransferase: ESA_02509.

## Further reactions
- GTP => 2,5-Diamino-6-(5-phospho-D-ribosylamino)pyrimidin-4(3H)-one. GTP + 4 H2O <=> Formate + 2,5-Diamino-6-(5-phospho-D-ribosylamino)pyrimidin-4(3H)-one + 2 Orthophosphate (R00425, EC 3.5.4.25). Catalysed by GTP cyclohydrolase II: ESA_01575.
- 7,8-Dihydroneopterin 3'-triphosphate => 6-Pyruvoyltetrahydropterin. 7,8-Dihydroneopterin 3'-triphosphate <=> 6-Pyruvoyltetrahydropterin + Triphosphate (R04286, EC 4.2.3.12). Catalysed by 6-pyruvoyltetrahydropterin/6-carboxytetrahydropterin synthase: ESA_00532.
- 7,8-Dihydroneopterin => 7,8-Dihydroxanthopterin. 7,8-Dihydroneopterin + Oxygen <=> 7,8-Dihydroxanthopterin + Formate + Glycolaldehyde (R11037, EC 1.13.11.81). Catalysed by 7,8-dihydroneopterin aldolase/epimerase/oxygenase: ESA_00360.
- 7,8-Dihydroneopterin <=> 7,8-Dihydromonapterin (R11073, EC 5.1.99.8). Catalysed by 7,8-dihydroneopterin aldolase/epimerase/oxygenase: ESA_00360.
- Dihydrofolate <=> Folate. Dihydrofolate + NAD+ <=> Folate + NADH + H+ (R02235, EC 1.5.1.3). Catalysed by dihydrofolate reductase: ESA_03290.
- Folate => Tetrahydrofolate. Tetrahydrofolate + 2 NAD+ <=> Folate + 2 NADH + 2 H+ (R00937, EC 1.5.1.3). Catalysed by dihydrofolate reductase: ESA_03290.
- Tetrahydrofolate <=> THF-L-glutamate. ATP + Tetrahydrofolate + L-Glutamate <=> ADP + Orthophosphate + THF-L-glutamate (R00942, EC 6.3.2.17). Catalysed by dihydrofolate synthase / folylpolyglutamate synthase: ESA_00901.
- Folate => Tetrahydrofolate. Tetrahydrofolate + 2 NADP+ <=> Folate + 2 NADPH + 2 H+ (R00940, EC 1.5.1.3). Catalysed by dihydrofolate reductase: ESA_03290.
- Dihydrofolate <=> Folate. Dihydrofolate + NADP+ <=> Folate + NADPH + H+ (R02236, EC 1.5.1.3). Catalysed by dihydrofolate reductase: ESA_03290.
- 7,8-Dihydrobiopterin => Tetrahydrobiopterin. Tetrahydrobiopterin + NADP+ <=> 7,8-Dihydrobiopterin + NADPH + H+ (R11765, EC 1.5.1.3). Catalysed by dihydrofolate reductase: ESA_03290.
- Molybdoenzyme molybdenum cofactor => Guanylyl molybdenum cofactor. Molybdoenzyme molybdenum cofactor + GTP <=> Guanylyl molybdenum cofactor + Diphosphate (R11581, EC 2.7.7.77). Catalysed by molybdenum cofactor guanylyltransferase: ESA_04034.
- Molybdoenzyme molybdenum cofactor => Cytidylyl molybdenum cofactor. Molybdoenzyme molybdenum cofactor + CTP <=> Cytidylyl molybdenum cofactor + Diphosphate (R11582, EC 2.7.7.76). Catalysed by molybdenum cofactor cytidylyltransferase: ESA_04148.
- Chorismate => 4-Amino-4-deoxychorismate. Chorismate + L-Glutamine <=> 4-Amino-4-deoxychorismate + L-Glutamate (R01716, EC 2.6.1.85). Catalysed by para-aminobenzoate synthetase component II: ESA_04373; para-aminobenzoate synthetase component I: ESA_01441.
- 4-Amino-4-deoxychorismate => 4-Aminobenzoate. 4-Amino-4-deoxychorismate <=> 4-Aminobenzoate + Pyruvate (R05553, EC 4.1.3.38). Catalysed by 4-amino-4-deoxychorismate lyase: ESA_02248.
- THF-polyglutamate <=> THF-polyglutamate. ATP + THF-polyglutamate(n) + L-Glutamate <=> ADP + Orthophosphate + THF-polyglutamate(n+1) (R04241, EC 6.3.2.17). Catalysed by dihydrofolate synthase / folylpolyglutamate synthase: ESA_00901.

The pathway described above: Folate biosynthesis - Cronobacter sakazakii ATCC BAA-894
KEGG pathway esa00790
Class: Metabolism > Metabolism of cofactors and vitamins

## Modules complete in this genome
- Tetrahydrofolate biosynthesis, GTP => THF (M00126)
- Molybdenum cofactor biosynthesis, GTP => molybdenum cofactor (M00880)
- PreQ1 biosynthesis, GTP => 7-Aminomethyl-7-deazaguanine (M00988)
